One subsystem of Erythranthe_guttata_SEED_model (dengxiao01/model_contorl), a genome-scale metabolic model of Erythranthe guttata: 10 reactions and 31 genes.
The model file names no subsystems; reactions are grouped by the subsystem or pathway that their identifiers have in BiGG, VMH, KEGG or MetaCyc, so a group may be only a fragment of its pathway.

1. UDP D glucuronate carboxy lyase UDP D xylose forming, EC 4.1.1.35
   H+ + UDPglucuronate → CO2 + UDP-xylose  (cytosol_0)
   Genes: Migut.N02525.1 or Migut.L01631.1 or Migut.J00383.1 or Migut.J00943.1 or Migut.G00143.1 or Migut.D02323.1 or Migut.J00940.1 or Migut.D00219.1

2. sucrose alpha glucohydrolase d0, EC 3.2.1.20, 3.2.1.26, 3.2.1.48
   H2O + Sucrose → ALPHA-D-GLUCOSE + FRUCTOSE  (stroma_0)
   Genes: Migut.N00026.1 or Migut.N02506.1 or Migut.N01284.1 or Migut.C00832.1 or Migut.N00949.1 or Migut.B01891.1 or Migut.N03361.1 or Migut.C01284.1 or Migut.O00682.1

3. ATP:D-fructose 6-phosphotransferase, EC 2.7.1.1, 2.7.1.4
   ATP + FRUCTOSE → ADP + H+ + 6-O-phosphonato-beta-D-fructofuranose  (stroma_0)
   Genes: Migut.N03103.1 or Migut.H00276.1 or Migut.G00999.1 or Migut.C00845.1 or Migut.F01161.1

4. sucrose alpha glucohydrolase m0, EC 3.2.1.20, 3.2.1.26, 3.2.1.48
   H2O + Sucrose → ALPHA-D-GLUCOSE + FRUCTOSE  (mitochondria_0)
   Genes: Migut.N00026.1 or Migut.N02506.1 or Migut.N01284.1 or Migut.C00832.1 or Migut.N00949.1 or Migut.B01891.1 or Migut.N03361.1 or Migut.C01284.1 or Migut.O00682.1

5. ATP:D-fructose 6-phosphotransferase, EC 2.7.1.1, 2.7.1.4
   ATP + FRUCTOSE → ADP + H+ + 6-O-phosphonato-beta-D-fructofuranose  (mitochondria_0)
   Genes: Migut.J01098.1 or Migut.D00635.1 or Migut.I00956.1 or Migut.D00988.1

6. sucrose alpha glucohydrolase n0, EC 3.2.1.20, 3.2.1.26, 3.2.1.48
   H2O + Sucrose → ALPHA-D-GLUCOSE + FRUCTOSE  (nucleus_0)
   Genes: Migut.N00026.1 or Migut.N02506.1 or Migut.N01284.1 or Migut.C00832.1 or Migut.N00949.1 or Migut.B01891.1 or Migut.N03361.1 or Migut.C01284.1 or Migut.O00682.1

7. sucrose 6F phosphate phosphohydrolase, EC 3.1.3.24
   H2O + 6-Phosphosucrose ⇌ Phosphate + Sucrose  (cytosol_0)
   Genes: Migut.J00731.1

8. sucrose alpha glucohydrolase, EC 3.2.1.20, 3.2.1.26, 3.2.1.48
   H2O + Sucrose → ALPHA-D-GLUCOSE + FRUCTOSE  (cytosol_0)
   Genes: Migut.N00026.1 or Migut.N02506.1 or Migut.N01284.1 or Migut.C00832.1 or Migut.N00949.1 or Migut.B01891.1 or Migut.N03361.1 or Migut.C01284.1 or Migut.O00682.1

9. ATP:D-fructose 6-phosphotransferase, EC 2.7.1.1, 2.7.1.4
   ATP + FRUCTOSE → ADP + H+ + 6-O-phosphonato-beta-D-fructofuranose  (cytosol_0)
   Genes: Migut.N03103.1 or Migut.H00276.1 or Migut.G00999.1 or Migut.C00845.1 or Migut.F01161.1

10. UDP glucose D fructose 6 phosphate 2 alpha D glucosyltransferase, EC 2.4.1.14
   UDP-glucose + 6-O-phosphonato-beta-D-fructofuranose ⇌ UDP + 6-Phosphosucrose  (cytosol_0)
   Genes: Migut.J01204.1 or Migut.E01808.1 or Migut.G00726.1 or Migut.C01396.1

Subsystem: Starch and sucrose metabolism